A KEGG organism pathway
Organism: Enterococcus faecium T110 (Prokaryotes > Bacteria > Bacilli > Enterococcus)
Genes are placed on KEGG's reference pathway by orthology. The organism may not use every step.

## Reactions
- Phosphatidate => CDP-diacylglycerol. CTP + Phosphatidate <=> Diphosphate + CDP-diacylglycerol (R01799, EC 2.7.7.41). Catalysed by phosphatidate cytidylyltransferase: M395_05560.
- 1,2-Diacyl-sn-glycerol => Phosphatidate. ATP + 1,2-Diacyl-sn-glycerol <=> ADP + Phosphatidate (R02240, EC 2.7.1.107). Catalysed by diacylglycerol kinase (ATP): M395_05945.
- sn-Glycero-3-phosphocholine => sn-Glycerol 3-phosphate + Choline. sn-Glycero-3-phosphocholine + H2O <=> Choline + sn-Glycerol 3-phosphate (R01030, EC 3.1.4.46). Catalysed by glycerophosphoryl diester phosphodiesterase: M395_05330, M395_10170, M395_09070.
- sn-Glycerol 3-phosphate <=> Glycerone phosphate. sn-Glycerol 3-phosphate + NAD+ <=> Glycerone phosphate + NADH + H+ (R00842, EC 1.1.1.94). Catalysed by glycerol-3-phosphate dehydrogenase (NAD(P)+): M395_04095, M395_10495.
- 1-Acyl-sn-glycerol 3-phosphate => Phosphatidate. Phosphatidate + CoA <=> 1-Acyl-sn-glycerol 3-phosphate + Acyl-CoA (R02241, EC 2.3.1.51). Catalysed by 1-acyl-sn-glycerol-3-phosphate acyltransferase: M395_11535.
- sn-Glycerol 3-phosphate <=> Glycerone phosphate. sn-Glycerol 3-phosphate + NADP+ <=> Glycerone phosphate + NADPH + H+ (R00844, EC 1.1.1.94). Catalysed by glycerol-3-phosphate dehydrogenase (NAD(P)+): M395_04095, M395_10495.
- sn-Glycerol 3-phosphate <=> Glycerone phosphate. sn-Glycerol 3-phosphate + Oxygen <=> Glycerone phosphate + Hydrogen peroxide (R00846, EC 1.1.3.21). Catalysed by alpha-glycerophosphate oxidase: M395_01755.
- sn-Glycerol 3-phosphate => 1-Acyl-sn-glycerol 3-phosphate. Acyl phosphate + sn-Glycerol 3-phosphate <=> 1-Acyl-sn-glycerol 3-phosphate + Orthophosphate (R12241, EC 2.3.1.275). Catalysed by acyl phosphate:glycerol-3-phosphate acyltransferase: M395_07220.
- sn-Glycero-3-phosphoethanolamine => Ethanolamine + sn-Glycerol 3-phosphate. sn-Glycero-3-phosphoethanolamine + H2O <=> Ethanolamine + sn-Glycerol 3-phosphate (R01470, EC 3.1.4.46). Catalysed by glycerophosphoryl diester phosphodiesterase: M395_05330, M395_10170, M395_09070.
- CDP-diacylglycerol => Phosphatidylglycerophosphate. CDP-diacylglycerol + sn-Glycerol 3-phosphate <=> CMP + Phosphatidylglycerophosphate (R01801, EC 2.7.8.5). Catalysed by CDP-diacylglycerol---glycerol-3-phosphate 3-phosphatidyltransferase: M395_12405.
- CDP-diacylglycerol + Phosphatidylglycerol => Cardiolipin. Phosphatidylglycerol + CDP-diacylglycerol <=> Cardiolipin + CMP (R02030, EC 2.7.8.41). Catalysed by cardiolipin synthase (CMP-forming): M395_01770.
- Phosphatidylglycerol => Cardiolipin. 2 Phosphatidylglycerol <=> Cardiolipin + Glycerol (R07390, EC 2.7.8.-). Catalysed by cardiolipin synthase A/B: M395_04020.

The pathway described above: Glycerophospholipid metabolism - Enterococcus faecium T110
KEGG pathway eft00564
Class: Metabolism > Lipid metabolism
